One subsystem of BiGG (Jingyi-Cai/OptME), a genome-scale metabolic model of an organism or community that the file does not name: 4 reactions.
The model file names no subsystems; reactions are grouped by the subsystem or pathway that their identifiers have in BiGG, VMH, KEGG or MetaCyc, so a group may be only a fragment of its pathway.

1. Precorrin 3A + Oxygen <=> Precorrin 3B (NAD)
   2 H+ + Nicotinamide adenine dinucleotide - reduced + O2 + Precorrin 3 A => H2O + Nicotinamide adenine dinucleotide + Precorrin 3B  (cytosol)

2. Hydrogenobyrinic acid a c diamide synthase  glutamine hydrolysing
   2 ATP + 2 L-Glutamine + H2O + Hydrogenobyrinate => 2 ADP + 2 L-Glutamate + 2 H+ + Hydrogenobyrinate a,c diamide + Diphosphate  (cytosol)

3. Cobaltochelatase, EC 6.6.1.2
   ATP + Co2+ + H2O + Hydrogenobyrinate a,c diamide => ADP + Cob(II)yrinate a,c diamide + 2 H+ + Phosphate  (cytosol)

4. Cobalamin biosynthesis
   Reduced FMN + H2O + O2 => 5,6-Dimethylbenzimidazole + 1,2-Dioxopropanoic acid + D-Erythrose 4-phosphate + Urea  (cytosol)

Subsystem: Cofactor and Prosthetic Group Biosynthesis, Porphyrin and Chlorophyll Metabolism